Model Exported from COBRA Toolbox (emilpaulitz/PCM): MetaCyc:Calvin-Benson-Bassham cycle
Organism: an organism or community that the file does not name
11 reactions and 49 genes.

reaction | equation | compartment | EC | gene rule | PMID
R00762: D-Fructose-1,6-bisphosphate 1-phosphohydrolase | H2O, water + Fructose 1,6-bisphosphate → Orthophosphate + 2 H+, proton + D-Fructose 6-phosphate | chloroplast | 3.1.3.11 | LOC112272655 or LOC112285065 | -
R01063: D-glyceraldehyde-3-phosphate:NADP+ oxidoreductase (phosphorylating) | NADPH + H+, proton + 3-Phospho-D-glyceroyl phosphate → NADP+ + Orthophosphate + Glyceraldehyde 3-phosphate | chloroplast | 1.2.1.13, 1.2.1.59 | ((lcl_NC_037253.1_prot_XP_024383301.1_939 or lcl_NC_037254.1_prot_XP_024365787.1_1904 or lcl_NC_037254.1_prot_XP_024368178.1_1897 or lcl_NC_037259.1_prot_XP_024380419.1_1099 or lcl_NC_037259.1_prot_XP_024380627.1_1100 or lcl_NC_037259.1_prot_XP_024380628.1_1101 or lcl_NC_037259.1_prot_XP_024380629.1_1102 or lcl_NC_037263.1_prot_XP_024388734.1_1078) and (lcl_NC_037253.1_prot_XP_024383301.1_939 or lcl_NC_037254.1_prot_XP_024365787.1_1904 or lcl_NC_037254.1_prot_XP_024368178.1_1897 or lcl_NC_037263.1_prot_XP_024388734.1_1078)) or ((lcl_NC_037253.1_prot_XP_024383301.1_939 or lcl_NC_037254.1_prot_XP_024365787.1_1904 or lcl_NC_037254.1_prot_XP_024368178.1_1897 or lcl_NC_037263.1_prot_XP_024388734.1_1078) and lcl_NC_037254.1_prot_XP_024365787.1_1904) | -
R01015: D-glyceraldehyde-3-phosphate aldose-ketose-isomerase | Glyceraldehyde 3-phosphate ⇌ Dihydroxyacetone phosphate | chloroplast | 5.3.1.1 | LOC112283121 or LOC112288984 or LOC112293281 | -
R01068: D-fructose-1,6-bisphosphate D-glyceraldehyde-3-phosphate-lyase (glycerone-phosphate-forming) | Fructose 1,6-bisphosphate ⇌ 4 H+, proton + Dihydroxyacetone phosphate + Glyceraldehyde 3-phosphate | chloroplast | 4.1.2.13 | LOC112274252 or LOC112279073 or LOC112283970 or LOC112283980 or lcl_NC_037254.1_prot_XP_024368943.1_1429 or lcl_NC_037270.1_prot_XP_024402545.1_1166 or lcl_NC_037273.1_prot_XP_024359341.1_620 | -
R01067: D-Fructose 6-phosphate:D-glyceraldehyde-3-phosphate glycolaldehyde transferase | D-Fructose 6-phosphate + Glyceraldehyde 3-phosphate ⇌ 2 H+, proton + Xylulose 5-phosphate + Erythrose 4-phosphate | chloroplast | 2.2.1.1 | LOC112282252 or LOC112286925 or LOC112287251 or LOC112287496 or lcl_NC_037262.1_prot_XP_024385849.1_815 | -
R01529: D-Ribulose-5-phosphate 3-epimerase | Ribulose 5-phosphate ⇌ Xylulose 5-phosphate | chloroplast | 5.1.3.1 | LOC112284833 or LOC112288549 or lcl_NC_037253.1_prot_XP_024381042.1_600 or lcl_NC_037259.1_prot_XP_024380889.1_1743 or lcl_NC_037259.1_prot_XP_024380890.1_1744 or lcl_NC_037263.1_prot_XP_024388586.1_268 | -
R01829: sedoheptulose 1,7-bisphosphate D-glyceraldehyde-3-phosphate-lyase | Sedoheptulose 1,7-bisphosphate ⇌ Dihydroxyacetone phosphate + Erythrose 4-phosphate | chloroplast | 4.1.2.13 | LOC112274252 or LOC112279073 or LOC112283970 or LOC112283980 or lcl_NC_037254.1_prot_XP_024368943.1_1429 or lcl_NC_037270.1_prot_XP_024402545.1_1166 or lcl_NC_037273.1_prot_XP_024359341.1_620 | -
R01845: Sedoheptulose 1,7-bisphosphate 1-phosphohydrolase | H2O, water + Sedoheptulose 1,7-bisphosphate → Orthophosphate + Sedoheptulose 7-phosphate | chloroplast | 3.1.3.11, 3.1.3.37 | LOC112272655 or LOC112282587 or LOC112284004 or LOC112285065 or lcl_NC_037257.1_prot_XP_024376141.1_357 | -
Ru5PK_h: Ru5P kinase | Adenosine 5-triphosphate + Ribulose 5-phosphate → Adenosine 5-diphosphate + H+, proton + Ribulose 1,5-bisphosphate | chloroplast | 2.7.1.19 | LOC112274401 or LOC112295397 or LOC112295939 or lcl_NC_037270.1_prot_XP_024402691.1_406 or lcl_NC_037271.1_prot_XP_024403758.1_821 or lcl_NC_037273.1_prot_XP_024359632.1_880 | -
R01512: ATP:3-phospho-D-glycerate 1-phosphotransferase | Adenosine 5-triphosphate + 3-Phosphoglycerate ⇌ Adenosine 5-diphosphate + 3-Phospho-D-glyceroyl phosphate | chloroplast | 2.7.2.3 | LOC112281452 or LOC112289575 or LOC112290663 or LOC112290688 | -
RBC_h: RuBisCO | H2O, water + CO2, carbon dioxide + Ribulose 1,5-bisphosphate → 2 H+, proton + 2 3-Phosphoglycerate + rubisco carboxylation/oxygenation constraint | chloroplast | 4.1.1.39 | (rbcL_GeneID:36487139_ribulose and At1g67090) or (rbcL_GeneID:36487139_ribulose and At5g38410) or (rbcL_GeneID:36487139_ribulose and At5g38420) or (rbcL_GeneID:36487139_ribulose and At5g38430) | -